Gut microbiome atlas model msp_0814: Pyrimidine metabolism
Organism: Lachnoclostridium sp. An138 (metagenomic species pangenome msp_0814)
33 reactions.
The model file names no subsystems; reactions are grouped by the subsystem or pathway that their identifiers have in BiGG, VMH, KEGG or MetaCyc, so a group may be only a fragment of its pathway.

- H2O + CMP <-> ribose-5-phosphate + Cytosine in the cytosol. Cytidine-5'-monophosphate phosphoribo(deoxyribo)hydrolase (EC 3.2.2.10), no gene assigned.
- ATP + CMP <-> ADP + CDP in the cytosol. ATP:CMP phosphotransferase (EC 2.7.4.14), no gene assigned.
- ATP + Cytidine -> ADP + CMP in the cytosol. ATP:cytidine 5'-phosphotransferase (EC 2.7.1.48), no gene assigned.
- GTP + Cytidine -> GDP + CMP in the cytosol. GTP:cytidine 5'-phosphotransferase (EC 2.7.1.48), no gene assigned.
- H2O + 2 ATP + L-Glutamine + H2CO3 -> 2 ADP + Phosphate + L-Glutamate + H+ + Carbamoylphosphate in the cytosol. Carbon-dioxide:L-glutamine amido-ligase (ADP-forming, (EC 6.3.5.5), no gene assigned.
- L-Aspartate + Carbamoylphosphate -> Phosphate + 2 H+ + N-Carbamoyl-L-aspartate in the cytosol. Carbamoyl-phosphate:L-aspartate carbamoyltransferase (EC 2.1.3.2), no gene assigned.
- H2O + S-Dihydroorotate <-> H+ + N-Carbamoyl-L-aspartate in the cytosol. (S)-Dihydroorotate amidohydrolase (EC 3.5.2.3), no gene assigned.
- ITP + Cytidine -> CMP + IDP in the cytosol. ITP:cytidine 5'-phosphotransferase (EC 2.7.1.48), no gene assigned.
- H2O + UppppU -> UTP + UMP in the cytosol. P1,P4-Bis(5'-nucleosyl)-tetraphosphate nucleotidohydrolase (EC 3.6.1.17), no gene assigned.
- UTP + Cytidine -> UDP + CMP in the cytosol. UTP:cytidine 5'-phosphotransferase (EC 2.7.1.48), no gene assigned.
- ATP + NH3 + UTP <-> ADP + Phosphate + CTP + 2 H+ in the cytosol. UTP:ammonia ligase(ADP-forming) (EC 6.3.4.2), no gene assigned.
- H2O + ATP + L-Glutamine + UTP -> ADP + Phosphate + L-Glutamate + CTP + 2 H+ in the cytosol. UTP:ammonia ligase(ADP-forming) (EC 6.3.4.2), no gene assigned.
- UTP + Uridine -> UDP + UMP in the cytosol. UTP:uridine 5'-phosphotransferase (EC 2.7.1.48), no gene assigned.
- ATP + UMP <-> ADP + UDP in the cytosol. ATP:nucleoside-phosphate phosphotransferase (EC 2.7.4.4, 2.7.4.14, 2.7.4.22, 2.7.4.-), no gene assigned.
- H+ + Orotidylic acid <-> CO2 + UMP in the cytosol. Orotidine-5'-phosphate carboxy-lyase (EC 4.1.1.23), no gene assigned.
- UTP + trdrd -> H2O + dUTP + trdox in the cytosol. Ribonucleotide reductase: UTP (EC 1.17.4.2), no gene assigned.
- H2O + dUTP -> PPi + dUMP in the cytosol. dUTP nucleotidohydrolase (EC 3.6.1.19, 3.6.1.23), no gene assigned.
- H2O + dUMP -> Phosphate + H+ + Deoxyuridine in the cytosol. 5'-nucleotidase (dUMP) (EC 3.1.3.5, 3.1.3.5), no gene assigned.
- ATP + Deoxyuridine -> ADP + dUMP in the cytosol. ATP:deoxyuridine 5'-phosphotransferase (EC 2.7.1.21), no gene assigned.
- Phosphate + H+ + Deoxyuridine <-> Uracil + deoxyribose-1-phosphate in the cytosol. deoxyuridine:orthophosphate 2-deoxy-D-ribosyltransferase (EC 2.4.2.1, 2.4.2.4, 2.4.2.23, 2.4.2.2), no gene assigned.
- Uracil + PRPP -> PPi + UMP in the cytosol. UMP:pyrophosphate phosphoribosyltransferase (EC 2.4.2.9), no gene assigned.
- Uridine + dUTP -> UMP + dUDP in the cytosol. dUTP:uridine 5'-phosphotransferase (EC 2.7.1.48), no gene assigned.
- dUTP + Cytidine -> CMP + dUDP in the cytosol. dUTP:cytidine 5'-phosphotransferase (EC 2.7.1.48), no gene assigned.
- PRPP + Orotate -> PPi + Orotidylic acid in the cytosol. Orotidine-5'-phosphate:pyrophosphate phosphoribosyltransferase (EC 2.4.2.10), no gene assigned.
- H2O + H+ + Cytidine -> NH3 + Uridine in the cytosol. Cytidine aminohydrolase (EC 3.5.4.5), no gene assigned.
- ATP + Uridine -> ADP + UMP in the cytosol. ATP:uridine 5'-phosphotransferase (EC 2.7.1.48), no gene assigned.
- GTP + Uridine -> GDP + UMP in the cytosol. GTP:uridine 5'-phosphotransferase (EC 2.7.1.48), no gene assigned.
- ITP + Uridine -> IDP + UMP in the cytosol. ITP:uridine 5'-phosphotransferase (EC 2.7.1.48), no gene assigned.
- dGTP + Uridine -> UMP + dGDP in the cytosol. dGTP:uridine 5'-phosphotransferase (EC 2.7.1.48), no gene assigned.
- dGTP + Cytidine -> CMP + dGDP in the cytosol. dGTP:cytidine 5'-phosphotransferase (EC 2.7.1.48), no gene assigned.
- ATP + dTMP <-> ADP + dTDP in the cytosol. ATP:dTMP phosphotransferase (EC 2.7.4.12, 2.7.4.9), no gene assigned.
- H2O + H+ + Deoxycytidine -> NH3 + Deoxyuridine in the cytosol. Deoxycytidine aminohydrolase (EC 3.5.4.14, 3.5.4.5), no gene assigned.
- UDP + trdrd -> H2O + dUDP + trdox in the cytosol. 2'-Deoxyuridine 5'-diphosphate:oxidized-thioredoxin (EC 1.17.4.1), no gene assigned.